One subsystem of AGORA2 Bacillus cereus MSX A12, a genome-scale metabolic model of Bacillus cereus MSX A12, version 2.01: 3 reactions and 4 genes.

reaction | equation | compartment | EC | gene rule | PMID
D-glycero-D-manno-heptose 1,7-bisphosphate phosphatase | D-Glycero-D-manno-heptose 1,7-bisphosphate + H2O -> D-Glycero-D-manno-heptose 1-phosphate + phosphate | cytosol | 3.1.3.82, 3.1.3.83 | II7_RS10365 | -
3-deoxy-manno-octulosonate cytidylyltransferase | CTP + 3-Deoxy-D-manno-2-octulosonate -> CMP-3-deoxy-D-manno-octulosonate + Diphosphate | cytosol | 2.7.7.38 | II7_RS02565 or WP_000813584.1 | -
dTDP-4-dehydrorhamnose reductase, reversible | dTDP-4-dehydro-6-deoxy-L-mannose(2-) + H+ + NADPH <-> dTDP-L-rhamnose + NADP+ | cytosol | 1.1.1.133 | II7_RS14935 or II7_RS14935 | -

Genes: II7_RS10365, II7_RS02565, WP_000813584.1, II7_RS14935

Subsystem: Lipopolysaccharide biosynthesis